RNA polymerase - Amedibacterium intestinale 9CBEGH2
KEGG pathway absi03020
Organism: Amedibacterium intestinale 9CBEGH2 (Prokaryotes > Bacteria > other Bacillota > Amedibacterium)
The steps and any description are KEGG's general ones. This genome's genes are matched to them by orthology.
Class: Genetic Information Processing > Transcription

[Genes]
  A9CBEGH2_22480: hypothetical protein [K03043; EC 2.7.7.6]
  rpoC (A9CBEGH2_22490): DNA-directed RNA polymerase subunit beta' [K03046; EC 2.7.7.6]
  rpoA (A9CBEGH2_22810): DNA-directed RNA polymerase subunit alpha [K03040; EC 2.7.7.6]
  A9CBEGH2_21290: hypothetical protein [K03048]
